Pathway: Phosphotransferase system (PTS) - Treponema paraluiscuniculi L2
KEGG pathway tpaa02060
Organism: Treponema paraluiscuniculi L2 (Prokaryotes > Bacteria > Spirochaetota > Treponema)
Projected from a reference pathway through KEGG orthologs, so not all of it need apply to this organism.
Only part of this genome's gene assignments is listed here.
Class: Environmental Information Processing > Membrane transport

The phosphoenolpyruvate (PEP)-dependent phosphotransferase system (PTS) is a major mechanism used by bacteria for uptake of carbohydrates, particularly hexoses, hexitols, and disaccharides, where the source of energy is from PEP. The PTS consists of two general components, enzyme I (EI) and histidine phosphocarrier protein (HPr), and of membrane-bound sugar specific permeases (enzymes II). Each enzyme II (EII) complex consists of one or two hydrophobic integral membrane domains (domains C and D) and two hydrophilic domains (domains A and B). EII complexes may exist as distinct proteins or as a single multidomain protein. The PTS catalyzes the uptake of carbohydrates and their conversion into their respective phosphoesters during transport. There are four successive phosphoryl transfers in the PTS. Initial autophosphorylation of EI, using PEP as a substrate, is followed by transfer of the phosphoryl group from EI to HPr. EIIA catalyzes the self-phosphoryl transfer from HPr after which the phosphoryl group is transferred to histidine or cysteine residues of EIIB. The sugar is transported through the membrane-bound EIIC and is phosphorylated by the appropriate sugar-specific EIIB.

[Interactions and regulation (reference wiring, genes placed by orthology)]
Key: -> activation, -| inhibition, => induced expression, =| repressed expression, --- binding, -+- dissociation, ..> indirect effect, -/- lost interaction, ... state change.
Nitrogen is linked to ptsN/TPLL2_0085 [ptsN] (relation type not given)

[Genes]
hpr (TPLL2_0589): HPr family phosphotransferase system protein [K02784]
TPLL2_0085: PTS family fructose (fru) porter component IIA [K02806; EC 2.7.1.-]
ptsN (TPLL2_0755): PTS family fructose/mannitol (fru) porter component IIA [K02806; EC 2.7.1.-]
